Pathway: Ribosome biogenesis in eukaryotes - Enterobacter hormaechei subsp. xiangfangensis 34399
KEGG pathway eclx03008
Organism: Enterobacter hormaechei subsp. xiangfangensis 34399 (Prokaryotes > Bacteria > Enterobacteria > Enterobacter)
Projected from a reference pathway through KEGG orthologs, so not all of it need apply to this organism.
Class: Genetic Information Processing > Translation

Ribosomes are the cellular factories responsible for making proteins. In eukaryotes, ribosome biogenesis involves the production and correct assembly of four rRNAs and about 80 ribosomal proteins. It requires hundreds of factors not present in the mature particle. In the absence of these proteins, ribosome biogenesis is stalled and cell growth is terminated even under optimal growth conditions. The primary pre-rRNA transcript is assembled into the 90S pre-ribosome, which contains both 40S and 60S assembly factors. Within this complex, the pre-rRNA is cleaved. pre-60S ribosomes are subjected to several sequential processing steps in the nucleoplasm involving numerous assembly intermediates before it is exported to the cytoplasm and matured into the 60S ribosomal subunit. The pre-40S ribosome is matured to the small ribosomal subunit in the cytoplasm by cleavage.

## Genes
- rnc (LI66_16425): ribonuclease III [K03685; EC 3.1.26.3]
- LI66_02055: oligoribonuclease [K13288; EC 3.1.-.-]
